# Fatty acid metabolism - Shewanella woodyi
KEGG pathway swd01212
Organism: Shewanella woodyi (Prokaryotes > Bacteria > other Gammaproteobacteria > Shewanella)
Derived from the reference map by orthology, which does not show that the pathway is active here.
Class: Pathway map

## Fatty acid biosynthesis, elongation (module M00083, complete in this genome)
1. Acetyl-[acyl-carrier protein] + Malonyl-[acyl-carrier protein] => Acetoacetyl-[acp]. Acetyl-[acyl-carrier protein] + Malonyl-[acyl-carrier protein] <=> Acetoacetyl-[acp] + CO2 + Acyl-carrier protein (R04355, EC 2.3.1.179, 2.3.1.41). Catalysed by 3-oxoacyl-[acyl-carrier-protein] synthase I: Swoo_3008, Swoo_4609; 3-oxoacyl-[acyl-carrier-protein] synthase II: Swoo_2044, Swoo_4612.
2. Acetoacetyl-[acp] => (3R)-3-Hydroxybutanoyl-[acyl-carrier protein]. (3R)-3-Hydroxybutanoyl-[acyl-carrier protein] + NADP+ <=> Acetoacetyl-[acp] + NADPH + H+ (R04533, EC 1.1.1.100). Catalysed by 3-oxoacyl-[acyl-carrier protein] reductase: Swoo_2042, Swoo_3196, Swoo_4611.
3. (3R)-3-Hydroxybutanoyl-[acyl-carrier protein] => But-2-enoyl-[acyl-carrier protein]. (3R)-3-Hydroxybutanoyl-[acyl-carrier protein] <=> But-2-enoyl-[acyl-carrier protein] + H2O (R04428, EC 4.2.1.59). Catalysed by 3-hydroxyacyl-[acyl-carrier protein] dehydratase / trans-2-decenoyl-[acyl-carrier protein] isomerase: Swoo_2148; 3-hydroxyacyl-[acyl-carrier-protein] dehydratase: Swoo_3270.
4. But-2-enoyl-[acyl-carrier protein] => Butyryl-[acp]. Butyryl-[acp] + NAD+ <=> But-2-enoyl-[acyl-carrier protein] + NADH + H+ (R04429, EC 1.3.1.9). Catalysed by enoyl-[acyl-carrier protein] reductase / trans-2-enoyl-CoA reductase (NAD+): Swoo_3107.
5. Butyryl-[acp] + Malonyl-[acyl-carrier protein] => 3-Oxohexanoyl-[acp]. Butyryl-[acp] + Malonyl-[acyl-carrier protein] <=> 3-Oxohexanoyl-[acp] + CO2 + Acyl-carrier protein (R04952, EC 2.3.1.179, 2.3.1.41). Catalysed by 3-oxoacyl-[acyl-carrier-protein] synthase I: Swoo_3008, Swoo_4609; 3-oxoacyl-[acyl-carrier-protein] synthase II: Swoo_2044, Swoo_4612.
6. 3-Oxohexanoyl-[acp] => (3R)-3-Hydroxyhexanoyl-[acyl-carrier protein]. (3R)-3-Hydroxyhexanoyl-[acyl-carrier protein] + NADP+ <=> 3-Oxohexanoyl-[acp] + NADPH + H+ (R04953, EC 1.1.1.100). Catalysed by 3-oxoacyl-[acyl-carrier protein] reductase: Swoo_2042, Swoo_3196, Swoo_4611.
7. (3R)-3-Hydroxyhexanoyl-[acyl-carrier protein] => trans-Hex-2-enoyl-[acp]. (3R)-3-Hydroxyhexanoyl-[acyl-carrier protein] <=> trans-Hex-2-enoyl-[acp] + H2O (R04954, EC 4.2.1.59). Catalysed by 3-hydroxyacyl-[acyl-carrier protein] dehydratase / trans-2-decenoyl-[acyl-carrier protein] isomerase: Swoo_2148; 3-hydroxyacyl-[acyl-carrier-protein] dehydratase: Swoo_3270.
8. trans-Hex-2-enoyl-[acp] => Hexanoyl-[acp]. Hexanoyl-[acp] + NAD+ <=> trans-Hex-2-enoyl-[acp] + NADH + H+ (R04955, EC 1.3.1.9). Catalysed by enoyl-[acyl-carrier protein] reductase / trans-2-enoyl-CoA reductase (NAD+): Swoo_3107.
9. Hexanoyl-[acp] + Malonyl-[acyl-carrier protein] => 3-Oxooctanoyl-[acp]. Hexanoyl-[acp] + Malonyl-[acyl-carrier protein] <=> 3-Oxooctanoyl-[acp] + CO2 + Acyl-carrier protein (R04957, EC 2.3.1.179, 2.3.1.41). Catalysed by 3-oxoacyl-[acyl-carrier-protein] synthase I: Swoo_3008, Swoo_4609; 3-oxoacyl-[acyl-carrier-protein] synthase II: Swoo_2044, Swoo_4612.
10. 3-Oxooctanoyl-[acp] => (3R)-3-Hydroxyoctanoyl-[acyl-carrier protein]. (3R)-3-Hydroxyoctanoyl-[acyl-carrier protein] + NADP+ <=> 3-Oxooctanoyl-[acp] + NADPH + H+ (R04536, EC 1.1.1.100). Catalysed by 3-oxoacyl-[acyl-carrier protein] reductase: Swoo_2042, Swoo_3196, Swoo_4611.
11. (3R)-3-Hydroxyoctanoyl-[acyl-carrier protein] => trans-Oct-2-enoyl-[acp]. (3R)-3-Hydroxyoctanoyl-[acyl-carrier protein] <=> trans-Oct-2-enoyl-[acp] + H2O (R04537, EC 4.2.1.59). Catalysed by 3-hydroxyacyl-[acyl-carrier protein] dehydratase / trans-2-decenoyl-[acyl-carrier protein] isomerase: Swoo_2148; 3-hydroxyacyl-[acyl-carrier-protein] dehydratase: Swoo_3270.
12. trans-Oct-2-enoyl-[acp] => Octanoyl-[acp]. Octanoyl-[acp] + NAD+ <=> trans-Oct-2-enoyl-[acp] + NADH + H+ (R04958, EC 1.3.1.9). Catalysed by enoyl-[acyl-carrier protein] reductase / trans-2-enoyl-CoA reductase (NAD+): Swoo_3107.
13. Octanoyl-[acp] + Malonyl-[acyl-carrier protein] => 3-Oxodecanoyl-[acp]. Octanoyl-[acp] + Malonyl-[acyl-carrier protein] <=> 3-Oxodecanoyl-[acp] + CO2 + Acyl-carrier protein (R04960, EC 2.3.1.179, 2.3.1.41). Catalysed by 3-oxoacyl-[acyl-carrier-protein] synthase I: Swoo_3008, Swoo_4609; 3-oxoacyl-[acyl-carrier-protein] synthase II: Swoo_2044, Swoo_4612.
14. 3-Oxodecanoyl-[acp] => (3R)-3-Hydroxydecanoyl-[acyl-carrier protein]. (3R)-3-Hydroxydecanoyl-[acyl-carrier protein] + NADP+ <=> 3-Oxodecanoyl-[acp] + NADPH (R04534, EC 1.1.1.100). Catalysed by 3-oxoacyl-[acyl-carrier protein] reductase: Swoo_2042, Swoo_3196, Swoo_4611.
15. (3R)-3-Hydroxydecanoyl-[acyl-carrier protein] => trans-Dec-2-enoyl-[acp]. (3R)-3-Hydroxydecanoyl-[acyl-carrier protein] <=> trans-Dec-2-enoyl-[acp] + H2O (R04535, EC 4.2.1.59). Catalysed by 3-hydroxyacyl-[acyl-carrier protein] dehydratase / trans-2-decenoyl-[acyl-carrier protein] isomerase: Swoo_2148; 3-hydroxyacyl-[acyl-carrier-protein] dehydratase: Swoo_3270.
16. trans-Dec-2-enoyl-[acp] => Decanoyl-[acp]. Decanoyl-[acp] + NAD+ <=> trans-Dec-2-enoyl-[acp] + NADH + H+ (R04961, EC 1.3.1.9). Catalysed by enoyl-[acyl-carrier protein] reductase / trans-2-enoyl-CoA reductase (NAD+): Swoo_3107.
17. Decanoyl-[acp] + Malonyl-[acyl-carrier protein] => 3-Oxododecanoyl-[acp]. Decanoyl-[acp] + Malonyl-[acyl-carrier protein] <=> 3-Oxododecanoyl-[acp] + CO2 + Acyl-carrier protein (R04963, EC 2.3.1.179, 2.3.1.41). Catalysed by 3-oxoacyl-[acyl-carrier-protein] synthase I: Swoo_3008, Swoo_4609; 3-oxoacyl-[acyl-carrier-protein] synthase II: Swoo_2044, Swoo_4612.
18. 3-Oxododecanoyl-[acp] => (3R)-3-Hydroxydodecanoyl-[acyl-carrier protein]. (3R)-3-Hydroxydodecanoyl-[acyl-carrier protein] + NADP+ <=> 3-Oxododecanoyl-[acp] + NADPH + H+ (R04964, EC 1.1.1.100). Catalysed by 3-oxoacyl-[acyl-carrier protein] reductase: Swoo_2042, Swoo_3196, Swoo_4611.
19. (3R)-3-Hydroxydodecanoyl-[acyl-carrier protein] => trans-Dodec-2-enoyl-[acp]. (3R)-3-Hydroxydodecanoyl-[acyl-carrier protein] <=> trans-Dodec-2-enoyl-[acp] + H2O (R04965, EC 4.2.1.59). Catalysed by 3-hydroxyacyl-[acyl-carrier protein] dehydratase / trans-2-decenoyl-[acyl-carrier protein] isomerase: Swoo_2148; 3-hydroxyacyl-[acyl-carrier-protein] dehydratase: Swoo_3270.
20. trans-Dodec-2-enoyl-[acp] => Dodecanoyl-[acyl-carrier protein]. Dodecanoyl-[acyl-carrier protein] + NAD+ <=> trans-Dodec-2-enoyl-[acp] + NADH + H+ (R04724, EC 1.3.1.9). Catalysed by enoyl-[acyl-carrier protein] reductase / trans-2-enoyl-CoA reductase (NAD+): Swoo_3107.
21. Dodecanoyl-[acyl-carrier protein] + Malonyl-[acyl-carrier protein] => 3-Oxotetradecanoyl-[acp]. Dodecanoyl-[acyl-carrier protein] + Malonyl-[acyl-carrier protein] <=> 3-Oxotetradecanoyl-[acp] + CO2 + Acyl-carrier protein (R04726, EC 2.3.1.179, 2.3.1.41). Catalysed by 3-oxoacyl-[acyl-carrier-protein] synthase I: Swoo_3008, Swoo_4609; 3-oxoacyl-[acyl-carrier-protein] synthase II: Swoo_2044, Swoo_4612.
22. 3-Oxotetradecanoyl-[acp] => (3R)-3-Hydroxytetradecanoyl-[acyl-carrier protein]. (3R)-3-Hydroxytetradecanoyl-[acyl-carrier protein] + NADP+ <=> 3-Oxotetradecanoyl-[acp] + NADPH + H+ (R04566, EC 1.1.1.100). Catalysed by 3-oxoacyl-[acyl-carrier protein] reductase: Swoo_2042, Swoo_3196, Swoo_4611.
23. (3R)-3-Hydroxytetradecanoyl-[acyl-carrier protein] => trans-Tetradec-2-enoyl-[acp]. (3R)-3-Hydroxytetradecanoyl-[acyl-carrier protein] <=> trans-Tetradec-2-enoyl-[acp] + H2O (R04568, EC 4.2.1.59). Catalysed by 3-hydroxyacyl-[acyl-carrier protein] dehydratase / trans-2-decenoyl-[acyl-carrier protein] isomerase: Swoo_2148; 3-hydroxyacyl-[acyl-carrier-protein] dehydratase: Swoo_3270.
24. trans-Tetradec-2-enoyl-[acp] => Tetradecanoyl-[acp]. Tetradecanoyl-[acp] + NAD+ <=> trans-Tetradec-2-enoyl-[acp] + NADH + H+ (R04966, EC 1.3.1.9). Catalysed by enoyl-[acyl-carrier protein] reductase / trans-2-enoyl-CoA reductase (NAD+): Swoo_3107.
25. Tetradecanoyl-[acp] + Malonyl-[acyl-carrier protein] => 3-Oxohexadecanoyl-[acp]. Tetradecanoyl-[acp] + Malonyl-[acyl-carrier protein] <=> 3-Oxohexadecanoyl-[acp] + CO2 + Acyl-carrier protein (R04968, EC 2.3.1.179, 2.3.1.41). Catalysed by 3-oxoacyl-[acyl-carrier-protein] synthase I: Swoo_3008, Swoo_4609; 3-oxoacyl-[acyl-carrier-protein] synthase II: Swoo_2044, Swoo_4612.
26. 3-Oxohexadecanoyl-[acp] => (3R)-3-Hydroxypalmitoyl-[acyl-carrier protein]. (3R)-3-Hydroxypalmitoyl-[acyl-carrier protein] + NADP+ <=> 3-Oxohexadecanoyl-[acp] + NADPH + H+ (R04543, EC 1.1.1.100). Catalysed by 3-oxoacyl-[acyl-carrier protein] reductase: Swoo_2042, Swoo_3196, Swoo_4611.
27. (3R)-3-Hydroxypalmitoyl-[acyl-carrier protein] => trans-Hexadec-2-enoyl-[acp]. (3R)-3-Hydroxypalmitoyl-[acyl-carrier protein] <=> trans-Hexadec-2-enoyl-[acp] + H2O (R04544, EC 4.2.1.59). Catalysed by 3-hydroxyacyl-[acyl-carrier protein] dehydratase / trans-2-decenoyl-[acyl-carrier protein] isomerase: Swoo_2148; 3-hydroxyacyl-[acyl-carrier-protein] dehydratase: Swoo_3270.
28. trans-Hexadec-2-enoyl-[acp] => Hexadecanoyl-[acp]. Hexadecanoyl-[acp] + NAD+ <=> trans-Hexadec-2-enoyl-[acp] + NADH + H+ (R04969, EC 1.3.1.9). Catalysed by enoyl-[acyl-carrier protein] reductase / trans-2-enoyl-CoA reductase (NAD+): Swoo_3107.

## beta-Oxidation (module M00087, complete in this genome)
1. Palmitoyl-CoA => trans-Hexadec-2-enoyl-CoA. Palmitoyl-CoA + FAD <=> trans-Hexadec-2-enoyl-CoA + FADH2 (R01279, EC 1.3.99.-). Catalysed by acyl-CoA dehydrogenase: Swoo_1504, Swoo_2542, Swoo_2604.
2. trans-Hexadec-2-enoyl-CoA <=> (S)-3-Hydroxyhexadecanoyl-CoA. (S)-3-Hydroxyhexadecanoyl-CoA <=> trans-Hexadec-2-enoyl-CoA + H2O (R04738, EC 4.2.1.17). Catalysed by 3-hydroxyacyl-CoA dehydrogenase / enoyl-CoA hydratase / 3-hydroxybutyryl-CoA epimerase: Swoo_3026; 3-hydroxyacyl-CoA dehydrogenase / enoyl-CoA hydratase / 3-hydroxybutyryl-CoA epimerase / enoyl-CoA isomerase: Swoo_0021.
3. (S)-3-Hydroxyhexadecanoyl-CoA <=> 3-Oxopalmitoyl-CoA. (S)-3-Hydroxyhexadecanoyl-CoA + NAD+ <=> 3-Oxopalmitoyl-CoA + NADH + H+ (R04737, EC 1.1.1.35). Catalysed by 3-hydroxyacyl-CoA dehydrogenase / enoyl-CoA hydratase / 3-hydroxybutyryl-CoA epimerase: Swoo_3026; 3-hydroxyacyl-CoA dehydrogenase / enoyl-CoA hydratase / 3-hydroxybutyryl-CoA epimerase / enoyl-CoA isomerase: Swoo_0021; 3-hydroxyacyl-CoA dehydrogenase: Swoo_0214.
4. 3-Oxopalmitoyl-CoA <=> Tetradecanoyl-CoA + Acetyl-CoA. Tetradecanoyl-CoA + Acetyl-CoA <=> CoA + 3-Oxopalmitoyl-CoA (R03991, EC 2.3.1.16). Catalysed by acetyl-CoA acyltransferase: Swoo_0020, Swoo_3027.
5. Tetradecanoyl-CoA => trans-Tetradec-2-enoyl-CoA. Tetradecanoyl-CoA + FAD <=> trans-Tetradec-2-enoyl-CoA + FADH2 (R03990, EC 1.3.99.-). Catalysed by acyl-CoA dehydrogenase: Swoo_1504, Swoo_2542, Swoo_2604.
6. trans-Tetradec-2-enoyl-CoA <=> (S)-3-Hydroxytetradecanoyl-CoA. (S)-3-Hydroxytetradecanoyl-CoA <=> trans-Tetradec-2-enoyl-CoA + H2O (R04740, EC 4.2.1.17). Catalysed by 3-hydroxyacyl-CoA dehydrogenase / enoyl-CoA hydratase / 3-hydroxybutyryl-CoA epimerase: Swoo_3026; 3-hydroxyacyl-CoA dehydrogenase / enoyl-CoA hydratase / 3-hydroxybutyryl-CoA epimerase / enoyl-CoA isomerase: Swoo_0021.
7. (S)-3-Hydroxytetradecanoyl-CoA <=> 3-Oxotetradecanoyl-CoA. (S)-3-Hydroxytetradecanoyl-CoA + NAD+ <=> 3-Oxotetradecanoyl-CoA + NADH (R04739, EC 1.1.1.35). Catalysed by 3-hydroxyacyl-CoA dehydrogenase / enoyl-CoA hydratase / 3-hydroxybutyryl-CoA epimerase: Swoo_3026; 3-hydroxyacyl-CoA dehydrogenase / enoyl-CoA hydratase / 3-hydroxybutyryl-CoA epimerase / enoyl-CoA isomerase: Swoo_0021; 3-hydroxyacyl-CoA dehydrogenase: Swoo_0214.
8. 3-Oxotetradecanoyl-CoA <=> Lauroyl-CoA + Acetyl-CoA. Lauroyl-CoA + Acetyl-CoA <=> CoA + 3-Oxotetradecanoyl-CoA (R03858, EC 2.3.1.16). Catalysed by acetyl-CoA acyltransferase: Swoo_0020, Swoo_3027.
9. Lauroyl-CoA => 2-trans-Dodecenoyl-CoA. Lauroyl-CoA + FAD <=> 2-trans-Dodecenoyl-CoA + FADH2 (R03857, EC 1.3.99.-). Catalysed by acyl-CoA dehydrogenase: Swoo_1504, Swoo_2542, Swoo_2604.
10. 2-trans-Dodecenoyl-CoA <=> (S)-3-Hydroxydodecanoyl-CoA. (S)-3-Hydroxydodecanoyl-CoA <=> 2-trans-Dodecenoyl-CoA + H2O (R04170, EC 4.2.1.17). Catalysed by 3-hydroxyacyl-CoA dehydrogenase / enoyl-CoA hydratase / 3-hydroxybutyryl-CoA epimerase: Swoo_3026; 3-hydroxyacyl-CoA dehydrogenase / enoyl-CoA hydratase / 3-hydroxybutyryl-CoA epimerase / enoyl-CoA isomerase: Swoo_0021.
11. (S)-3-Hydroxydodecanoyl-CoA <=> 3-Oxododecanoyl-CoA. (S)-3-Hydroxydodecanoyl-CoA + NAD+ <=> 3-Oxododecanoyl-CoA + NADH + H+ (R04741, EC 1.1.1.35). Catalysed by 3-hydroxyacyl-CoA dehydrogenase / enoyl-CoA hydratase / 3-hydroxybutyryl-CoA epimerase: Swoo_3026; 3-hydroxyacyl-CoA dehydrogenase / enoyl-CoA hydratase / 3-hydroxybutyryl-CoA epimerase / enoyl-CoA isomerase: Swoo_0021; 3-hydroxyacyl-CoA dehydrogenase: Swoo_0214.
12. 3-Oxododecanoyl-CoA <=> Decanoyl-CoA + Acetyl-CoA. Decanoyl-CoA + Acetyl-CoA <=> CoA + 3-Oxododecanoyl-CoA (R04742, EC 2.3.1.16). Catalysed by acetyl-CoA acyltransferase: Swoo_0020, Swoo_3027.
13. Decanoyl-CoA => trans-Dec-2-enoyl-CoA. Decanoyl-CoA + FAD <=> trans-Dec-2-enoyl-CoA + FADH2 (R04754, EC 1.3.99.-). Catalysed by acyl-CoA dehydrogenase: Swoo_1504, Swoo_2542, Swoo_2604.
14. trans-Dec-2-enoyl-CoA <=> (S)-Hydroxydecanoyl-CoA. (S)-Hydroxydecanoyl-CoA <=> trans-Dec-2-enoyl-CoA + H2O (R04744, EC 4.2.1.17). Catalysed by 3-hydroxyacyl-CoA dehydrogenase / enoyl-CoA hydratase / 3-hydroxybutyryl-CoA epimerase: Swoo_3026; 3-hydroxyacyl-CoA dehydrogenase / enoyl-CoA hydratase / 3-hydroxybutyryl-CoA epimerase / enoyl-CoA isomerase: Swoo_0021.
15. (S)-Hydroxydecanoyl-CoA <=> 3-Oxodecanoyl-CoA. (S)-Hydroxydecanoyl-CoA + NAD+ <=> 3-Oxodecanoyl-CoA + NADH + H+ (R04743, EC 1.1.1.35). Catalysed by 3-hydroxyacyl-CoA dehydrogenase: Swoo_0214.
16. 3-Oxodecanoyl-CoA <=> Octanoyl-CoA + Acetyl-CoA. Octanoyl-CoA + Acetyl-CoA <=> CoA + 3-Oxodecanoyl-CoA (R03778, EC 2.3.1.16). Catalysed by acetyl-CoA acyltransferase: Swoo_0020, Swoo_3027.
17. Octanoyl-CoA => trans-Oct-2-enoyl-CoA. Octanoyl-CoA + FAD <=> trans-Oct-2-enoyl-CoA + FADH2 (R03777, EC 1.3.99.-). Catalysed by acyl-CoA dehydrogenase: Swoo_1504, Swoo_2542, Swoo_2604.
18. trans-Oct-2-enoyl-CoA <=> (S)-3-Hydroxyoctanoyl-CoA. (S)-3-Hydroxyoctanoyl-CoA <=> trans-Oct-2-enoyl-CoA + H2O (R04746, EC 4.2.1.17). Catalysed by 3-hydroxyacyl-CoA dehydrogenase / enoyl-CoA hydratase / 3-hydroxybutyryl-CoA epimerase: Swoo_3026; 3-hydroxyacyl-CoA dehydrogenase / enoyl-CoA hydratase / 3-hydroxybutyryl-CoA epimerase / enoyl-CoA isomerase: Swoo_0021.
19. (S)-3-Hydroxyoctanoyl-CoA <=> 3-Oxooctanoyl-CoA. (S)-3-Hydroxyoctanoyl-CoA + NAD+ <=> 3-Oxooctanoyl-CoA + NADH + H+ (R04745, EC 1.1.1.35). Catalysed by 3-hydroxyacyl-CoA dehydrogenase / enoyl-CoA hydratase / 3-hydroxybutyryl-CoA epimerase: Swoo_3026; 3-hydroxyacyl-CoA dehydrogenase / enoyl-CoA hydratase / 3-hydroxybutyryl-CoA epimerase / enoyl-CoA isomerase: Swoo_0021; 3-hydroxyacyl-CoA dehydrogenase: Swoo_0214.
20. 3-Oxooctanoyl-CoA <=> Hexanoyl-CoA + Acetyl-CoA. Hexanoyl-CoA + Acetyl-CoA <=> CoA + 3-Oxooctanoyl-CoA (R04747, EC 2.3.1.16). Catalysed by acetyl-CoA acyltransferase: Swoo_0020, Swoo_3027.
21. Hexanoyl-CoA => trans-Hex-2-enoyl-CoA. Hexanoyl-CoA + FAD <=> trans-Hex-2-enoyl-CoA + FADH2 (R04751, EC 1.3.99.-). Catalysed by acyl-CoA dehydrogenase: Swoo_1504, Swoo_2542, Swoo_2604.
22. trans-Hex-2-enoyl-CoA <=> (S)-Hydroxyhexanoyl-CoA. (S)-Hydroxyhexanoyl-CoA <=> trans-Hex-2-enoyl-CoA + H2O (R04749, EC 4.2.1.17). Catalysed by 3-hydroxyacyl-CoA dehydrogenase / enoyl-CoA hydratase / 3-hydroxybutyryl-CoA epimerase: Swoo_3026; 3-hydroxyacyl-CoA dehydrogenase / enoyl-CoA hydratase / 3-hydroxybutyryl-CoA epimerase / enoyl-CoA isomerase: Swoo_0021.
23. (S)-Hydroxyhexanoyl-CoA <=> 3-Oxohexanoyl-CoA. (S)-Hydroxyhexanoyl-CoA + NAD+ <=> 3-Oxohexanoyl-CoA + NADH + H+ (R04748, EC 1.1.1.35). Catalysed by 3-hydroxyacyl-CoA dehydrogenase / enoyl-CoA hydratase / 3-hydroxybutyryl-CoA epimerase: Swoo_3026; 3-hydroxyacyl-CoA dehydrogenase / enoyl-CoA hydratase / 3-hydroxybutyryl-CoA epimerase / enoyl-CoA isomerase: Swoo_0021; 3-hydroxyacyl-CoA dehydrogenase: Swoo_0214.
24. 3-Oxohexanoyl-CoA <=> Butanoyl-CoA + Acetyl-CoA. Acetyl-CoA + Butanoyl-CoA <=> CoA + 3-Oxohexanoyl-CoA (R01177, EC 2.3.1.16, 2.3.1.9). Catalysed by acetyl-CoA C-acetyltransferase: Swoo_3202; acetyl-CoA acyltransferase: Swoo_0020, Swoo_3027.
25. Butanoyl-CoA <=> Crotonoyl-CoA. Butanoyl-CoA + FAD <=> FADH2 + Crotonoyl-CoA (R01175, EC 1.3.99.-). Catalysed by acyl-CoA dehydrogenase: Swoo_1504, Swoo_2542, Swoo_2604.
26. Crotonoyl-CoA <=> (S)-3-Hydroxybutanoyl-CoA. (S)-3-Hydroxybutanoyl-CoA <=> Crotonoyl-CoA + H2O (R03026, EC 4.2.1.17). Catalysed by 3-hydroxyacyl-CoA dehydrogenase / enoyl-CoA hydratase / 3-hydroxybutyryl-CoA epimerase: Swoo_3026; 3-hydroxyacyl-CoA dehydrogenase / enoyl-CoA hydratase / 3-hydroxybutyryl-CoA epimerase / enoyl-CoA isomerase: Swoo_0021.
27. (S)-3-Hydroxybutanoyl-CoA <=> Acetoacetyl-CoA. (S)-3-Hydroxybutanoyl-CoA + NAD+ <=> Acetoacetyl-CoA + NADH + H+ (R01975, EC 1.1.1.35). Catalysed by 3-hydroxyacyl-CoA dehydrogenase / enoyl-CoA hydratase / 3-hydroxybutyryl-CoA epimerase: Swoo_3026; 3-hydroxyacyl-CoA dehydrogenase / enoyl-CoA hydratase / 3-hydroxybutyryl-CoA epimerase / enoyl-CoA isomerase: Swoo_0021; 3-hydroxyacyl-CoA dehydrogenase: Swoo_0214.
28. Acetoacetyl-CoA <=> Acetyl-CoA. 2 Acetyl-CoA <=> CoA + Acetoacetyl-CoA (R00238, EC 2.3.1.16, 2.3.1.9). Catalysed by acetyl-CoA C-acetyltransferase: Swoo_3202; acetyl-CoA acyltransferase: Swoo_0020, Swoo_3027.

## Fatty acid biosynthesis, initiation (module M00082, partly present)
1. Acetyl-CoA => Malonyl-CoA. ATP + Acetyl-CoA + HCO3- <=> ADP + Orthophosphate + Malonyl-CoA (R00742, EC 6.4.1.2). Catalysed by acetyl-CoA carboxylase, biotin carboxylase subunit: Swoo_0544; acetyl-CoA carboxylase biotin carboxyl carrier protein: Swoo_0545.
2. Malonyl-CoA => Malonyl-[acyl-carrier protein]. Malonyl-CoA + Acyl-carrier protein <=> CoA + Malonyl-[acyl-carrier protein] (R01626, EC 2.3.1.39). Catalysed by [acyl-carrier-protein] S-malonyltransferase: Swoo_2041.
3. From the substrate of step 1: Acetyl-CoA => Acetyl-[acyl-carrier protein]. Reaction R01624. No gene is listed for this step.
4. Acetyl-[acyl-carrier protein] + Malonyl-[acyl-carrier protein] => Acetoacetyl-[acp]. Reaction R04355 (Swoo_3008, Swoo_4609, Swoo_2044, Swoo_4612), as in step 1 of module M00083.
Alternative to steps 3-4: Acetyl-CoA + Malonyl-[acyl-carrier protein] => Acetoacetyl-[acp]. Acetyl-CoA + Malonyl-[acyl-carrier protein] <=> Acetoacetyl-[acp] + CoA + CO2 (R10707, EC 2.3.1.180). Catalysed by 3-oxoacyl-[acyl-carrier-protein] synthase III: Swoo_1667, Swoo_1669, Swoo_2040, Swoo_2826, Swoo_3181, Swoo_4044.

## Further reactions
Hexadecanoic acid => Palmitoyl-CoA. ATP + Hexadecanoic acid + CoA <=> AMP + Palmitoyl-CoA + Diphosphate (R01280, EC 6.2.1.3). Catalysed by long-chain-fatty-acid---CoA ligase: Swoo_2110, Swoo_2322, Swoo_2409, Swoo_2941, Swoo_3995, Swoo_4587, Swoo_4860.
Hexadecanoyl-[acp] => 3-Oxostearoyl-[acp]. Hexadecanoyl-[acp] + Malonyl-[acyl-carrier protein] <=> 3-Oxostearoyl-[acp] + Acyl-carrier protein + CO2 (R07762, EC 2.3.1.179, 2.3.1.41). Catalysed by 3-oxoacyl-[acyl-carrier-protein] synthase I: Swoo_3008, Swoo_4609; 3-oxoacyl-[acyl-carrier-protein] synthase II: Swoo_2044, Swoo_4612.
3-Oxostearoyl-[acp] => (3R)-3-Hydroxyoctadecanoyl-[acyl-carrier protein]. 3-Oxostearoyl-[acp] + NADPH + H+ <=> (3R)-3-Hydroxyoctadecanoyl-[acyl-carrier protein] + NADP+ (R07763, EC 1.1.1.100). Catalysed by 3-oxoacyl-[acyl-carrier protein] reductase: Swoo_2042, Swoo_3196, Swoo_4611.
(3R)-3-Hydroxyoctadecanoyl-[acyl-carrier protein] => (2E)-Octadecenoyl-[acp]. (3R)-3-Hydroxyoctadecanoyl-[acyl-carrier protein] <=> (2E)-Octadecenoyl-[acp] + H2O (R07764, EC 2.3.1.-, 4.2.1.-). Catalysed by 3-hydroxyacyl-[acyl-carrier-protein] dehydratase: Swoo_3270.
Links Stearoyl-CoA and Oleoyl-CoA. Stearoyl-CoA + 2 Ferrocytochrome b5 + Oxygen + 2 H+ <=> Oleoyl-CoA + 2 Ferricytochrome b5 + 2 H2O (R02222, EC 1.14.19.1). Catalysed by stearoyl-CoA desaturase (Delta-9 desaturase): Swoo_4712.

## Modules complete in this genome
beta-Oxidation, acyl-CoA synthesis (M00086)
Fatty acid biosynthesis, elongation (M00083)
beta-Oxidation (M00087)
